One subsystem of AGORA2 Enterococcus faecalis R712, a genome-scale metabolic model of Enterococcus faecalis R712, version 2.01: 5 reactions and 5 genes.

reaction | equation | compartment | EC | gene rule | PMID
ATP:1D-Myo-Inositol-1, 3, 4, 6-Tetrakisphosphate 5-Phosphotransferase | ATP + myo-inositol 1,3,4,6-tetrakisphosphate(8-) → ADP + H+ + myo-inositol 1,3,4,5,6-pentakisphosphate(10-) | cytosol | 2.7.1.140 | HMPREF9377_RS17340 or HMPREF9377_RS09885 or WP_002369259.1 | -
Myo-Inositol 1-Phosphatase | H2O + 1D-myo-inositol 1-phosphate(2-) → myo-inositol + phosphate | cytosol | 3.1.3.25 | HMPREF9377_RS10490 | -
Myo-Inositol 3-Phosphatase | H2O + 1D-myo-inositol 3-phosphate(2-) → myo-inositol + phosphate | cytosol | 3.1.3.25 | HMPREF9377_RS10490 | -
Myo-Inositol 4-Phosphatase | H2O + 1D-myo-inositol 4-phosphate(2-) → myo-inositol + phosphate | cytosol | 3.1.3.25 | HMPREF9377_RS10490 | -
ATP:1-phosphatidyl-1D-myo-inositol-4-phosphate 5-phosphotransferase | ATP + 1-phosphatidyl-1D-myo-inositol 4-phosphate(3-) ⇌ ADP + H+ + phosphatidylinositol 4,5-bisphosphate | cytosol | - | WP_002369396.1 | -

Subsystem: Inositol phosphate metabolism